TCA cycle in an organism or community that the file does not name
Subsystem of BmicrotiRI (maureencarey/paradigm), a genome-scale metabolic model of an organism or community that the file does not name. It holds 3 reactions and 4 genes.
The model file names no subsystems; reactions are grouped by the subsystem or pathway that their identifiers have in BiGG, VMH, KEGG or MetaCyc, so a group may be only a fragment of its pathway.

1. MDH4, EC 1.1.99.16
   L-Malate + Menaquinone 6 -> Menaquinol 6 + Oxaloacetate  (cytosol)
   Genes: BmR1_04g09695-t32_1-p1

2. Pyruvate dehydrogenase (dihydrolipoamide dehydrogenase) reversible, EC 1.8.1.4
   Dihydrolipoamide + NAD+ -> H+ + Lipoamide + NADH  (cytosol)
   Genes: BMR1_03g04265-t32_1-p1 or BmR1_04g05895-t32_1-p1

3. Oxoglutarate dehydrogenase (lipoamide), EC 1.2.4.2
   2-Oxoglutarate + H+ + Lipoamide -> CO2 + S Succinyldihydrolipoamide  (cytosol)
   Genes: BMR1_02g02045-t32_1-p1